One subsystem of Model Exported from COBRA Toolbox (arendma/COMMIT), a genome-scale metabolic model of Chlamydomonas reinhardtii: 17 reactions and 13 genes.

1. 5,10-Methylenetetrahydrofolate:dUMP C-methyltransferase
   dUMP + 5,10-Methylenetetrahydrofolate ⇌ 7,8-Dihydrofolate + dTMP  (cytosol)
   Genes: Cre17.g715900.t1.2

2. Dihydrofolate reductase (NAD+), EC 1.5.1.3
   7,8-Dihydrofolate + H+ + NADH → NAD+ + 5,6,7,8-Tetrahydrofolate  (cytosol)
   Genes: Cre17.g715900.t1.2

3. Dihydrofolate reductase (NADP+)
   7,8-Dihydrofolate + H+ + NADPH → NADP+ + 5,6,7,8-Tetrahydrofolate  (cytosol)
   Genes: Cre17.g715900.t1.2

4. 5,10-methylenetetrahydrofolate:NADP+ oxidoreductase
   H+ + 5,10-Methylenetetrahydrofolate + NADP+ ⇌ 5,10-Methenyltetrahydrofolate + NADPH  (cytosol)
   Genes: Cre17.g698450.t1.2

5. 5-Formiminotetrahydrofolate ammonia-lyase (cyclizing), EC 4.3.1.4
   5,10-Methenyltetrahydrofolate + Ammonium → 5-Formiminotetrahydrofolate + 3 H+  (cytosol)
   Genes: Cre06.g267000.t1.1

6. Folate reductase, EC 1.5.1.3
   Folate + H+ + NADPH → 7,8-Dihydrofolate + NADP+  (cytosol)
   Genes: Cre17.g715900.t1.2

7. 5-Formyltetrahydrofolate cyclo-ligase (ADP-forming), EC 6.3.3.2
   5-Formyltetrahydrofolate + ATP + H+ → ADP + 5,10-Methenyltetrahydrofolate + Phosphate  (mitochondria)
   Genes: Cre09.g403293.t1.1

8. 10-formyltetrahydrofolate:NADP+ oxidoreductase
   10-Formyltetrahydrofolate + H2O + NADP+ → CO2 + H+ + NADPH + 5,6,7,8-Tetrahydrofolate  (cytosol)
   Genes: Cre12.g500150.t1.1

9. 5,10-Methenyltetrahydrofolate aminomethyltransferase, EC 2.1.2.10
   5-Formyltetrahydrofolate + 2 H+ → H2O + 5,10-Methenyltetrahydrofolate  (mitochondria)
   Genes: (Cre10.g459000.t1.1 and Cre12.g552850.t1.1) or (Cre10.g459000.t1.1 and Cre03.g193750.t1.1)

10. 10-Formyltetrahydrofolate:5'-phosphoribosylglycinamide formyltransferase, chloroplast, EC 2.1.2.2
   10-Formyltetrahydrofolate + N1-(5-Phospho-D-ribosyl)glycinamide ⇌ N2-Formyl-N1-(5-phospho-D-ribosyl)glycinamide + H+ + 5,6,7,8-Tetrahydrofolate  (chloroplast)
   Genes: Cre12.g550700.t1.2 or Cre18.g749497.t1.1

11. N2-Formyl-N1-(5-phospho-D-ribosyl)glycinamide formyltransferase, chloroplast, EC 2.1.2.2
   N2-Formyl-N1-(5-phospho-D-ribosyl)glycinamide + 3 H+ + 5,6,7,8-Tetrahydrofolate → N1-(5-Phospho-D-ribosyl)glycinamide + H2O + 5,10-Methenyltetrahydrofolate  (chloroplast)
   Genes: Cre12.g550700.t1.2 or Cre18.g749497.t1.1

12. 10-Formyltetrahydrofolate:5'-phosphoribosylglycinamide formyltransferase, mitochondria, EC 2.1.2.2
   10-Formyltetrahydrofolate + N1-(5-Phospho-D-ribosyl)glycinamide ⇌ N2-Formyl-N1-(5-phospho-D-ribosyl)glycinamide + H+ + 5,6,7,8-Tetrahydrofolate  (mitochondria)
   Genes: Cre12.g550700.t1.2 or Cre07.g318750.t1.2

13. N2-Formyl-N1-(5-phospho-D-ribosyl)glycinamide formyltransferase, mitochondria, EC 2.1.2.2
   N2-Formyl-N1-(5-phospho-D-ribosyl)glycinamide + 3 H+ + 5,6,7,8-Tetrahydrofolate → N1-(5-Phospho-D-ribosyl)glycinamide + H2O + 5,10-Methenyltetrahydrofolate  (mitochondria)
   Genes: Cre12.g550700.t1.2 or Cre07.g318750.t1.2

14. 5-Methyltetrahydrofolate:L-homocysteine S-methyltransferase, EC 2.1.1.13
   5-Methyltetrahydrofolate + L-Homocysteine ⇌ L-Methionine + 5,6,7,8-Tetrahydrofolate  (mitochondria)
   Genes: Cre06.g250902.t1.1

15. 5,10-Methenyltetrahydrofolate aminomethyltransferase (ammonia-forming), EC 2.1.2.10
   S-Aminomethyldihydrolipoylprotein + H+ + 5,6,7,8-Tetrahydrofolate ⇌ Dihydrolipolprotein + 5,10-Methylenetetrahydrofolate + Ammonium  (mitochondria)
   Genes: (Cre10.g459000.t1.1 and Cre12.g552850.t1.1) or (Cre10.g459000.t1.1 and Cre03.g193750.t1.1)

16. 5-methyltetrahydrofolate:NAD+ oxidoreductase, EC 1.5.1.20
   H+ + 5,10-Methylenetetrahydrofolate + NADH → 5-Methyltetrahydrofolate + NAD+  (mitochondria)
   Genes: Cre10.g433600.t1.2

17. 5-methyltetrahydrofolate:NADP+ oxidoreductase, EC 1.5.1.20
   H+ + 5,10-Methylenetetrahydrofolate + NADPH → 5-Methyltetrahydrofolate + NADP+  (mitochondria)
   Genes: Cre10.g433600.t1.2

Genes: Cre12.g550700.t1.2, Cre18.g749497.t1.1, Cre07.g318750.t1.2, Cre17.g715900.t1.2, Cre06.g250902.t1.1, Cre10.g459000.t1.1, Cre12.g552850.t1.1, Cre03.g193750.t1.1, Cre17.g698450.t1.2, Cre06.g267000.t1.1, Cre09.g403293.t1.1, Cre12.g500150.t1.1, Cre10.g433600.t1.2

Subsystem: One carbon pool by folate